Lipid Metabolism in an organism or community that the file does not name
Subsystem of SRR9275262.asm1 (Gibbons-Lab/2021_microbiome_course_data), a genome-scale metabolic model of an organism or community that the file does not name. It holds 4 reactions and 3 genes.
The model file names no subsystems; reactions are grouped by the subsystem or pathway that their identifiers have in BiGG, VMH, KEGG or MetaCyc, so a group may be only a fragment of its pathway.

reaction | equation | compartment | EC | gene rule | PMID
GLCRt1: Transport by Glut-5 Transporter into Extracellular Space | D-Glucarate [extracellular space] <-> D-Glucarate [cytosol] | several | - | - | -
GLYCK_1: Glycerate kinase | ATP + (R)-Glycerate -> 3-Phospho-D-glycerate + ADP + H+ | cytosol | - | k141_49_18 | -
GLYK1: Glycerol kinase (reversible) | ATP + Glycerol -> ADP + Glycerol 3-phosphate + H+ | cytosol | - | k141_154_12 | -
NADDPp_1: NAD diphosphatase, peroxisomal | H2O + Nicotinamide adenine dinucleotide <-> AMP + NMN + 2 H+ | cytosol | - | k141_30_76 | -